One subsystem of 386585.154 (emmamglass/ProbioticsAndWomensHealth), a genome-scale metabolic model of Escherichia coli O157:H7 str. Sakai: 37 reactions and 48 genes.
The model file names no subsystems; reactions are grouped by the subsystem or pathway that their identifiers have in BiGG, VMH, KEGG or MetaCyc, so a group may be only a fragment of its pathway.
Gene identifiers with a prefix, such as acb:A1S_1269, appear to be sequence matches in KEGG and can belong to other species.

- Allophanate + H2O + 3 H+ -> 2 CO2 + 2 NH3 in the cytosol. Urea-1-carboxylate amidohydrolase (EC 3.5.1.54), encoded by acb:A1S_1269 or ndp:E2C04_14660 or rle:pRL100433.
- 4-Guanidinobutanamide + H2O -> 4-Guanidinobutanoate + NH3 in the cytosol. 4-Guanidinobutanamide amidohydrolase (EC 3.5.1.4), encoded by vei:Veis_0353 or lagg:B0E33_10030.
- 4-Hydroxy-L-glutamate + NADH + 2 H+ <-> L-4-Hydroxyglutamatesemialdehyde + H2O + NAD in the cytosol. L-erythro-4-Hydroxyglutamate:NAD+ oxidoreductase (EC 1.5.1.12, 1.5.99.8), encoded by ecs:ECs1260.
- trans-4-Hydroxy-L-proline + NAD <-> 3-Hydroxy-L-1-pyrroline-5-carboxylate + NADH + 2 H+ in the cytosol. HPROa (EC 1.5.1.2), encoded by aka:TKWG_11425 or fpla:A4U99_07255 or ece:Z0482.
- NADP + trans-4-Hydroxy-L-proline <-> NADPH + 2 H+ + 3-Hydroxy-L-1-pyrroline-5-carboxylate in the cytosol. L-hydroxyproline dehydrogenase (NADP) (EC 1.5.1.2), encoded by aka:TKWG_11425 or fpla:A4U99_07255 or ece:Z0482.
- L-Arginine + Succinyl-CoA -> N2-Succinyl-L-arginine + CoA + H+ in the cytosol. Succinyl-Coa:L-Arginine N2-Succinyltransferase (EC 2.3.1.109), encoded by eco:b1747.
- 2 H2O + 2 H+ + N2-Succinyl-L-arginine -> N2-Succinyl-L-ornithine + CO2 + 2 NH3 in the cytosol. N2-Succinyl-L-Arginine Iminohydrolase (Decarboxylating) (EC 2.6.1.69, 3.5.3.23), encoded by ecs:ECs2451.
- 2-Oxoglutarate + N2-Succinyl-L-ornithine <-> L-Glutamate + N-Succinyl-L-glutamate 5-semialdehyde in the cytosol. N2-Succinyl-L-Ornithine:2-Oxoglutarate 5-Aminotransferase (EC 2.6.1.13, 2.6.1.81), encoded by ece:Z2780.
- L-Glutamate + Acetyl-CoA -> N-Acetyl-L-glutamate + CoA + H+ in the cytosol. Amino-Acid N-Acetyltransferase (EC 2.3.1.1), encoded by spri:SPRI_3396 or sesp:BN6_69460 or dsy:DSY1415 or eco:b2818 or haf:C8233_13320 or nth:Nther_2394.
- ATP + N-Acetyl-L-glutamate <-> ADP + n-acetylglutamyl-phosphate in the cytosol. ACETYLGLUTKIN-RXN (EC 2.7.2.8), encoded by ecj:JW5553.
- n-acetylglutamyl-phosphate + NADPH + H+ <-> 2-Acetamido-5-oxopentanoate + NADP + Phosphate in the cytosol. N-Acetyl-G-Glutamyl-Phosphate Reductase, Irreversible, Mitochondrial (EC 1.2.1.38), encoded by ece:Z5516.
- 2-Oxoglutarate + N-Acetylornithine <-> L-Glutamate + 2-Acetamido-5-oxopentanoate in the cytosol. 2-N-acetyl-L-ornithine:2-oxoglutarate 5-aminotransferase (EC 2.6.1.11), encoded by ece:Z4720.
- Putrescine + ATP + L-Glutamate -> gamma-L-Glutamylputrescine + ADP + Phosphate + H+ in the cytosol. glutamate putrescine ligase (EC 6.3.1.11), encoded by ece:Z2491.
- H2O + O2 + gamma-L-Glutamylputrescine -> gamma-glutamyl-gamma-butyraldehyde + NH3 + H2O2 in the cytosol. rxn05124 (EC 1.4.3.-, 1.4.3.M3), encoded by bac:BamMC406_5161 or ece:Z2487.
- gamma-glutamyl-gamma-butyraldehyde + H2O + NAD <-> gamma-Glutamyl-GABA + NADH + 2 H+ in the cytosol. rxn05126 (EC 1.2.1.-), encoded by ece:Z2488.
- H2O + NADP + gamma-glutamyl-gamma-butyraldehyde <-> NADPH + 2 H+ + gamma-Glutamyl-GABA in the cytosol. gamma-glutamyl-gamma aminobutyric acid dehydrogenase (EC 1.2.1.-), encoded by ece:Z2488.
- H2O + gamma-Glutamyl-GABA <-> L-Glutamate + GABA in the cytosol. 4-(Glutamylamino)butanoate amidohydrolase (EC 3.5.1.94), encoded by ecs:ECs1875.
- L-Glutamate5-semialdehyde + H2O + NAD <-> NADH + L-Glutamate + 2 H+ in the cytosol. L-Glutamate 5-semialdehyde:NAD+ oxidoreductase (EC 1.2.1.88, 1.5.1.12), encoded by ecs:ECs1260.
- ATP + L-Glutamate <-> L-Glutamyl 5-phosphate + ADP in the cytosol. ATP-L-glutamate 5-phosphotransferase (EC 2.7.2.11), encoded by eco:b0242.
- NADPH + H+ + L-Glutamyl 5-phosphate -> NADP + Phosphate + L-Glutamate5-semialdehyde in the cytosol. Glutamate-5-Semialdehyde Dehydrogenase, Glyoxysome (EC 1.2.1.41), encoded by ece:Z0304.
- N-Succinyl-L-glutamate + H2O <-> L-Glutamate + Succinate in the cytosol. N-Succinyl-L-Glutamate Amidohydrolase (EC 3.5.1.96), encoded by ece:Z2776.
- 2-Oxoglutarate + Putrescine <-> L-Glutamate + 4-Aminobutanal in the cytosol. putrescine:2-oxoglutarate aminotransferase (EC 2.6.1.29, 2.6.1.82), encoded by ece:Z4426.
- (2S,4R)-2-amino-4-hydroxypentanedioate + 2-Oxoglutarate <-> (2R)-2-hydroxy-4-oxopentanedioate + L-Glutamate in the cytosol. L-erythro-4-Hydroxyglutamate:2-oxoglutarate aminotransferase (EC 2.6.1.1, 2.6.1.23), encoded by ece:Z1275.
- 4-Aminobutanal + H2O + NAD <-> GABA + NADH + 2 H+ in the cytosol. 1-pyrroline dehydrogenase (EC 1.2.1.-, 1.2.1.19, 1.2.1.3), encoded by ece:Z2275.
- N-Succinyl-L-glutamate 5-semialdehyde + H2O + NAD <-> NADH + 2 H+ + N-Succinyl-L-glutamate in the cytosol. N-Succinyl-L-Glutamate 5-Semialdehyde:Nad+ Oxidoreductase (EC 1.2.1.-, 1.2.1.71), encoded by ecs:ECs2452.
- N-Acetylornithine + H2O <-> Acetate + Ornithine in the cytosol. 2-N-acetyl-L-ornithine amidohydrolase (EC 3.5.1.14, 3.5.1.16), encoded by ece:Z5515.
- N-Acetyl-L-citrulline + H2O <-> Citrulline + Acetate in the cytosol. N-acetyl-L-citrulline amidohydrolase (EC 3.5.1.16), encoded by ece:Z5515.
- Ornithine + H+ -> CO2 + Putrescine in the cytosol. Ornithine Decarboxylase (EC 4.1.1.17), encoded by ece:Z4310 or ecs:ECs0721.
- Acetyl-CoA + Putrescine -> N-Acetylputrescine + CoA + H+ in the cytosol. Acetyl-Coa:Putrescine N-Acetyltransferase (EC 2.3.1.57), encoded by eco:b1584 or nac:AQV86_03820 or sje:AAV35_000985.
- Ornithine -> L-Proline + NH3 in the cytosol. L-Ornithine Ammonia-Lyase (Cyclizing; L-Proline-Forming) (EC 4.3.1.12), encoded by car:cauri_1343.
- L-Proline + NADP <-> NADPH + 2 H+ + 1-Pyrroline-5-carboxylate in the cytosol. 1-pyrroline-5-carboxylate reductase (EC 1.5.1.2), encoded by aka:TKWG_11425 or fpla:A4U99_07255 or ece:Z0482.
- NAD + L-Proline <-> NADH + 2 H+ + 1-Pyrroline-5-carboxylate in the cytosol. 1-pyrroline-5-carboxylate reductase (EC 1.5.1.2), encoded by aka:TKWG_11425 or fpla:A4U99_07255 or ece:Z0482.
- Ornithine + Carbamoylphosphate -> Phosphate + H+ + Citrulline in the cytosol. Carbamoyl-phosphate:L-ornithine carbamoyltransferase (EC 2.1.3.3), encoded by rgn:RGna_12855 or ece:Z5866.
- Creatinine + H2O + H+ <-> N-Methylhydantoin + NH3 in the cytosol. Creatinine iminohydrolase (EC 3.5.4.1, 3.5.4.21), encoded by ece:Z0433 or hadh:FRZ61_25300.
- L-Arginine + H+ <-> CO2 + Agmatine in the cytosol. ARGDC (EC 4.1.1.19), encoded by ece:Z5719 or ece:Z4283.
- Agmatine + H2O -> Urea + Putrescine in the cytosol. Agmatinase (EC 3.5.3.11), encoded by eco:b2937.
- Carbamoylphosphate + N-Acetylornithine -> N-Acetyl-L-citrulline + Phosphate + H+ in the cytosol. carbamoyl-phosphate:N2-acetyl-L-ornithine carbamoyltransferase (EC 2.1.3.9), encoded by bpj:B2904_orf2101.

Subsystem: Arginine and proline metabolism